AGORA2 Campylobacter jejuni subsp jejuni S3: Miscellaneous
Organism: Campylobacter jejuni subsp jejuni S3
11 reactions and 14 genes.

reaction | equation | compartment | EC | gene rule | PMID
AAPAT: ADP:alpha-D-aldose-1-phosphate adenylyltransferase | ADP + beta-L-Aldose 1-phosphate ⇌ ADP-aldose + hydrogenphosphate | cytosol | - | WP_002888517.1 | -
AMDH: Amide hydrolase | Amide + Water ⇌ R total + Ammonium | cytosol | - | CJS3_RS05095 or CJS3_RS04915 | -
CSDPGS: cyclic 2,3-diphosphoglycerate synthase | 2,3-bisphosphonato-D-glycerate(5-) + ATP + proton ⇌ ADP + Cyclic 2,3-bisphospho-D-glycerate + hydrogenphosphate | cytosol | - | CJS3_RS08300 | -
GLYALDPP: D-Glyceraldehyde 3-phosphate phosphatase | L-arginine + Glyceraldehyde 3-phosphate ⇌ proton + L-N2-(2-Carboxyethyl)arginine + hydrogenphosphate | cytosol | - | CJS3_RS04460 or WP_002867472.1 | -
H2CO3D: Carboxylic Acid Dissociation | Carbon dioxide + Water ⇌ proton + Bicarbonate | cytosol | 4.2.1.1 | CJS3_RS01135 or WP_002859401.1 | -
HMR_9522: Aminoacyl-tRNA Aminoacylhydrolase | N-Substituted-Aminoacyl-tRNA + Water → N-Substituted-Amino-Acid + tRNA | cytosol | 3.1.1.29 | CJS3_RS07105 | -
OHNADOR: alcohol:NAD+ oxidoreductase | 2-Hydroxymethylnaphthalene + Nicotinamide adenine dinucleotide ⇌ 2-Naphthaldehyde + proton + Nicotinamide adenine dinucleotide - reduced | cytosol | - | CJS3_RS07995 or WP_002841626.1 | -
OHOR: alcohol:NAD+ oxidoreductase | 1-Hydroxymethylnaphthalene + Nicotinamide adenine dinucleotide ⇌ 1-Naphthaldehyde + proton + Nicotinamide adenine dinucleotide - reduced | cytosol | - | CJS3_RS07995 or WP_002841626.1 | -
POHNADOR: primary_alcohol:NAD+ oxidoreductase | Primary alcohol + Nicotinamide adenine dinucleotide ⇌ Aldehyde + proton + Nicotinamide adenine dinucleotide - reduced | cytosol | - | WP_002841626.1 or CJS3_RS07995 | -
PRDX: Peroxidase (Multiple Substrates) | Hydrogen peroxide + methanol → formaldehyde + 2 Water | cytosol | 1.11.1.21, 1.11.1.6, 1.11.1.7 | (CJS3_RS07290 or WP_011049970.1) or WP_002854219.1 | -
SOHOR: Secondary_alcohol:NAD+ oxidoreductase | Secondary alcohol + Nicotinamide adenine dinucleotide ⇌ proton + Ketone + Nicotinamide adenine dinucleotide - reduced | cytosol | - | CJS3_RS07995 or WP_002841626.1 | -